Model Exported from COBRA Toolbox (emilpaulitz/PCM): MetaCyc:ornithine-citrulline shuttle
Organism: an organism or community that the file does not name
4 reactions and 4 genes.

1. CBP synthase (CBPS_h), EC 6.3.5.5
   H2O, water + 2 Adenosine 5-triphosphate + Glutamine + Bicarbonate => 2 Adenosine 5-diphosphate + Orthophosphate + Glutamate + 2 H+, proton + Carbamoyl phosphate  (chloroplast)
   Genes: ATBur_0_1G36520 and ATBur_0_3G36790

2. Gln synthetase (GlnS_h), EC 6.3.1.2
   Adenosine 5-triphosphate + Glutamate + Ammonia => Adenosine 5-diphosphate + Orthophosphate + Glutamine + H+, proton  (chloroplast)
   Genes: ATBur_0_5G36030

3. Carbamoyl-phosphate:L-ornithine carbamoyltransferase (R01398), EC 2.1.3.3
   L-Ornithine + Carbamoyl phosphate => Orthophosphate + L-Citrulline  (chloroplast)
   Genes: ATBur_0_1G67400

4. Carbamoyl-phosphate:L-ornithine carbamoyltransferase (reversible) (R01398_REV), EC 2.1.3.3
   Orthophosphate + L-Citrulline => L-Ornithine + Carbamoyl phosphate  (chloroplast)
   Genes: ATBur_0_1G67400